Drug metabolism - cytochrome P450 in Amycolatopsis benzoatilytica AK 16/65
Subsystem of 1089544.3 (emmamglass/ProbioticsAndWomensHealth), a genome-scale metabolic model of Amycolatopsis benzoatilytica AK 16/65. It holds 5 reactions and 34 genes.
The model file names no subsystems; reactions are grouped by the subsystem or pathway that their identifiers have in BiGG, VMH, KEGG or MetaCyc, so a group may be only a fragment of its pathway.
Gene identifiers with a prefix, such as amd:AMED_8391, appear to be sequence matches in KEGG and can belong to other species.

1. 2-phenyl-1,3-propanediol monocarbamate:NAD+ oxidoreductase (rxn11834_c), EC 1.1.1.1
   2-Phenyl-1,3-propanediol monocarbamate + NAD <=> 3-Carbamoyl-2-phenylpropionaldehyde + NADH + H+  (cytosol)
   Genes: amd:AMED_8391 or bgf:BC1003_2132 or amd:AMED_3450 or sai:Saci_2126 or gym:GYMC10_3212 or req:REQ_29010 or ret:RHE_CH00460 or hma:pNG7103 or toy:FO059_07865 or myn:MyAD_23420 or plat:C6W10_00715 or amd:AMED_7375 or mwa:E4K62_17995 or std:SPPN_10495 or cgl:NCgl0219 or rha:RHA1_ro11170 or tvo:TVG1348694 or msm:MSMEG_6616 or nzo:SAMEA4504057_0298 or paut:Pdca_29430 or bxe:Bxe_B2518

2. 4-hydroxy-5-phenyltetrahydro-1,3-oxazin-2-one:NAD+ oxidoreductase (rxn11838_c), EC 1.1.1.1
   4-Hydroxy-5-phenyltetrahydro-1,3-oxazin-2-one + NAD => 5-Phenyl-1,3-oxazinane-2,4-dione + NADH + H+  (cytosol)
   Genes: amd:AMED_8391 or bgf:BC1003_2132 or amd:AMED_3450 or sai:Saci_2126 or gym:GYMC10_3212 or req:REQ_29010 or ret:RHE_CH00460 or hma:pNG7103 or toy:FO059_07865 or myn:MyAD_23420 or plat:C6W10_00715 or amd:AMED_7375 or mwa:E4K62_17995 or std:SPPN_10495 or cgl:NCgl0219 or rha:RHA1_ro11170 or tvo:TVG1348694 or msm:MSMEG_6616 or nzo:SAMEA4504057_0298 or paut:Pdca_29430 or bxe:Bxe_B2518

3. alcophosphamide:NAD+ oxidoreductase (rxn11809_c), EC 1.1.1.1
   Aldophosphamide + NADH + H+ <=> Alcophosphamide + NAD  (cytosol)
   Genes: amd:AMED_8391 or bgf:BC1003_2132 or amd:AMED_3450 or sai:Saci_2126 or gym:GYMC10_3212 or req:REQ_29010 or ret:RHE_CH00460 or hma:pNG7103 or toy:FO059_07865 or myn:MyAD_23420 or plat:C6W10_00715 or amd:AMED_7375 or mwa:E4K62_17995 or std:SPPN_10495 or cgl:NCgl0219 or rha:RHA1_ro11170 or tvo:TVG1348694 or msm:MSMEG_6616 or nzo:SAMEA4504057_0298 or paut:Pdca_29430 or bxe:Bxe_B2518

4. tamoxifen,NADPH:oxygen oxidoreductase (N-oxide-forming) (rxn11794_c), EC 1.14.13.8
   Tamoxifen + NADPH + O2 <=> Tamoxifen N-oxide + H2O + NADP  (cytosol)
   Genes: kit:CFP65_0598 or amyc:CU254_15270

5. 4-Glutathionyl Cyclophosphamide Hydrolase (rxn11808_c), EC 2.5.1.18
   GSH + Aldophosphamide <=> 4-Glutathionyl cyclophosphamide + H2O  (cytosol)
   Genes: mrm:A7982_02346 or daa:AKL17_3813 or rme:Rmet_2501 or amon:H9L24_15370 or thi:THI_2919 or hsi:BOX17_13615 or bbt:BBta_6889 or bub:BW23_2331 or rbd:ALSL_1589 or sye:Syncc9902_1396 or rse:F504_955